Carbon metabolism - Apirhabdus apintestini
KEGG pathway aapt01200
Organism: Apirhabdus apintestini (Prokaryotes > Bacteria > Enterobacteria > Apirhabdus)
The steps and any description are KEGG's general ones. This genome's genes are matched to them by orthology.
Only part of this genome's gene assignments is listed here.
Class: Pathway map

Carbon metabolism is the most basic aspect of life. This map presents an overall view of central carbon metabolism, where the number of carbons is shown for each compound denoted by a circle, excluding a cofactor (CoA, CoM, THF, or THMPT) that is replaced by an asterisk. The map contains carbon utilization pathways of glycolysis (map00010), pentose phosphate pathway (map00030), and citrate cycle (map00020), and six known carbon fixation pathways (map00710 and map00720) as well as some pathways of methane metabolism (map00680). The six carbon fixation pathways are: (1) reductive pentose phosphate cycle (Calvin cycle) in plants and cyanobacteria that perform oxygenic photosynthesis, (2) reductive citrate cycle in photosynthetic green sulfur bacteria and some chemolithoautotrophs, (3) 3-hydroxypropionate bi-cycle in photosynthetic green nonsulfur bacteria, two variants of 4-hydroxybutyrate pathways in Crenarchaeota called (4) hydroxypropionate-hydroxybutyrate cycle and (5) dicarboxylate-hydroxybutyrate cycle, and (6) reductive acetyl-CoA pathway in methanogenic bacteria.

Reactions:
Succinate <=> Fumarate. Quinone + Succinate <=> Hydroquinone + Fumarate (R02164, EC 1.3.5.1). Catalysed by succinate dehydrogenase cytochrome b subunit: sdhC (QNH14_11845); succinate dehydrogenase iron-sulfur subunit: QNH14_01645.
D-Fructose 1,6-bisphosphate => D-Fructose 6-phosphate. D-Fructose 1,6-bisphosphate + H2O <=> D-Fructose 6-phosphate + Orthophosphate (R00762, EC 3.1.3.11). Catalysed by fructose-1,6-bisphosphatase I: fbp (QNH14_01925).
D-Erythrose 4-phosphate + D-Fructose 6-phosphate <=> Sedoheptulose 7-phosphate + D-Glyceraldehyde 3-phosphate. Sedoheptulose 7-phosphate + D-Glyceraldehyde 3-phosphate <=> D-Erythrose 4-phosphate + D-Fructose 6-phosphate (R08575, EC 2.2.1.2). Catalysed by transaldolase: tal (QNH14_03280).
D-Xylulose 5-phosphate <=> D-Ribulose 5-phosphate. D-Ribulose 5-phosphate <=> D-Xylulose 5-phosphate (R01529, EC 5.1.3.1). Catalysed by ribulose-phosphate 3-epimerase: rpe (QNH14_22615).
3-Phospho-D-glycerate <=> 2-Phospho-D-glycerate. 2-Phospho-D-glycerate <=> 3-Phospho-D-glycerate (R01518, EC 5.4.2.11, 5.4.2.12). Catalysed by 2,3-bisphosphoglycerate-dependent phosphoglycerate mutase: gpmA (QNH14_11645); 2,3-bisphosphoglycerate-independent phosphoglycerate mutase: gpmM (QNH14_20270).
Hydrogen peroxide => Oxygen. 2 Hydrogen peroxide <=> Oxygen + 2 H2O (R00009, EC 1.11.1.6). Catalysed by catalase: QNH14_05815.
Glycine => Ammonia. Glycine + Tetrahydrofolate + NAD+ <=> 5,10-Methylenetetrahydrofolate + Ammonia + CO2 + NADH + H+ (R01221, EC 1.4.1.27). Catalysed by glycine cleavage system H protein: gcvH (QNH14_16540).
CO2 => Formate. CO2 + Hydrogen <=> Formate (R12754, EC 1.17.98.5). Catalysed by formate dehydrogenase (hydrogenase) / hydrogen-dependent carbon dioxide reductase: fdhF (QNH14_00350).
2-Dehydro-3-deoxy-D-gluconate => 2-Dehydro-3-deoxy-6-phospho-D-gluconate. ATP + 2-Dehydro-3-deoxy-D-gluconate <=> ADP + 2-Dehydro-3-deoxy-6-phospho-D-gluconate (R01541, EC 2.7.1.45). Catalysed by 2-dehydro-3-deoxygluconokinase: QNH14_21730.
3-Phospho-D-glycerate => 3-Phosphonooxypyruvate. 3-Phospho-D-glycerate + NAD+ <=> 3-Phosphonooxypyruvate + NADH + H+ (R01513, EC 1.1.1.95). Catalysed by D-3-phosphoglycerate dehydrogenase / 2-oxoglutarate reductase: serA (QNH14_16620).
Oxaloacetate + Acetyl-CoA <=> Citrate. Citrate + CoA <=> Acetyl-CoA + H2O + Oxaloacetate (R00351, EC 2.3.3.5). Catalysed by 2-methylcitrate synthase: QNH14_01410.
